A KEGG organism pathway
Organism: Chlamydia trachomatis J/6276tet1 (Prokaryotes > Bacteria > Chlamydiota > Chlamydia)
Genes are placed on KEGG's reference pathway by orthology. The organism may not use every step.

## Reactions
* Cys-Gly => Glycine + L-Cysteine. Cys-Gly + H2O <=> L-Cysteine + Glycine (R00899, EC 3.4.11.1). Catalysed by leucyl aminopeptidase: CTJTET1_00240.
* R-S-Cysteinylglycine => S-Substituted L-cysteine + Glycine. R-S-Cysteinylglycine + H2O <=> S-Substituted L-cysteine + Glycine (R04951, EC 3.4.11.1). Catalysed by leucyl aminopeptidase: CTJTET1_00240.
* NADP+ => NADPH. 6-Phospho-D-gluconate + NADP+ <=> D-Ribulose 5-phosphate + CO2 + NADPH + H+ (R01528, EC 1.1.1.44). Catalysed by 6-phosphogluconate dehydrogenase: CTJTET1_00335.
* NADP+ => NADPH. beta-D-Glucose 6-phosphate + NADP+ <=> D-Glucono-1,5-lactone 6-phosphate + NADPH + H+ (R02736, EC 1.1.1.363, 1.1.1.49). Catalysed by glucose-6-phosphate 1-dehydrogenase: CTJTET1_00970.

This pathway is Glutathione metabolism - Chlamydia trachomatis J/6276tet1.
KEGG pathway ctjt00480
Class: Metabolism > Metabolism of other amino acids
